Generated by homology with MetaCyc database (JunGeng/Microbiota-D3): L-ornithine biosynthesis II
Organism: Parabacteroides distasonis ATCC 8503
3 reactions and 3 genes.

- 2-oxoglutarate + L-ornithine ⇌ L-glutamate + L-glutamate-5-semialdehyde in the system. ornithine aminotransferase;ornithine delta-transaminase;ornithine delta-aminotransferase;ornithine-delta-aminotransferase (EC 2.6.1.13), encoded by WP_005861033.1. Rhea 25160; KEGG R00667.
- ATP + L-glutamate → ADP + gamma-L-glutamyl 5-phosphate in the system. glutamate 5-kinase;gamma-glutamyl kinase (EC 2.7.2.11), encoded by WP_005854230.1. Rhea 14878; KEGG R00239.
- gamma-L-glutamyl 5-phosphate + NADPH + H+ → L-glutamate-5-semialdehyde + NADP+ + phosphate in the system. glutamate-5-semialdehyde dehydrogenase;gamma-glutamyl phosphate reductase (EC 1.2.1.41), encoded by WP_011966792.1. Rhea 19543; KEGG R03313.

Genes: WP_011966792.1, WP_005854230.1, WP_005861033.1